Model Exported from COBRA Toolbox (hongzhonglu/yeast_GEM_multi_omics_analysis): Transport [erm, er]
Organism: Saccharomyces cerevisiae S288C
5 reactions and 1 gene.

- lignoceric acid (s_2869) <-> lignoceric acid (s_1085) in the cytoplasm. lignoceric acid transport, ER membrane-ER, no gene assigned.
- cerotic acid (s_2870) <-> cerotic acid (s_0507) in the cytoplasm. cerotic acid transport, ER membrane-ER, no gene assigned.
- ergosterol (s_0667) <-> ergosterol (s_3441) in the cytoplasm. ergosterol transport, ER-ER membrane, no gene assigned.
- phosphate (s_1323) -> phosphate (s_2966) in the cytoplasm. phosphate transport, ER-ER membrane, no gene assigned.
- cholesterol (s_3787) <-> cholesterol (s_3788) in the cytoplasm. Probable ATP-dependent permease, encoded by ADP1. added after new annotation (PR #142)